# Biosynthesis of nucleotide sugars - Staphylococcus auricularis
KEGG pathway saul01250
Organism: Staphylococcus auricularis (Prokaryotes > Bacteria > Bacilli > Staphylococcus)
Projected from a reference pathway through KEGG orthologs, so not all of it need apply to this organism.
Class: Pathway map

UDP-MurNAc biosynthesis, Fru-6P => UDP-MurNAc (module M00995, complete in this genome)
1) D-Fructose 6-phosphate => D-Glucosamine 6-phosphate. L-Glutamine + D-Fructose 6-phosphate <=> L-Glutamate + D-Glucosamine 6-phosphate (R00768, EC 2.6.1.16). Catalysed by glutamine---fructose-6-phosphate transaminase (isomerizing): glmS (I6G39_03240).
2) D-Glucosamine 6-phosphate => alpha-D-Glucosamine 1-phosphate. alpha-D-Glucosamine 1-phosphate <=> D-Glucosamine 6-phosphate (R02060, EC 5.4.2.10). Catalysed by phosphoglucosamine mutase: I6G39_03235.
3) alpha-D-Glucosamine 1-phosphate => N-Acetyl-alpha-D-glucosamine 1-phosphate. Acetyl-CoA + alpha-D-Glucosamine 1-phosphate <=> CoA + N-Acetyl-alpha-D-glucosamine 1-phosphate (R05332, EC 2.3.1.157). Catalysed by bifunctional UDP-N-acetylglucosamine pyrophosphorylase / glucosamine-1-phosphate N-acetyltransferase: glmU (I6G39_01475).
4) N-Acetyl-alpha-D-glucosamine 1-phosphate => UDP-N-acetyl-alpha-D-glucosamine. UTP + N-Acetyl-alpha-D-glucosamine 1-phosphate <=> Diphosphate + UDP-N-acetyl-alpha-D-glucosamine (R00416, EC 2.7.7.23). Catalysed by bifunctional UDP-N-acetylglucosamine pyrophosphorylase / glucosamine-1-phosphate N-acetyltransferase: glmU.
5) UDP-N-acetyl-alpha-D-glucosamine => UDP-N-acetyl-3-(1-carboxyvinyl)-D-glucosamine. Phosphoenolpyruvate + UDP-N-acetyl-alpha-D-glucosamine <=> UDP-N-acetyl-3-(1-carboxyvinyl)-D-glucosamine + Orthophosphate (R00660, EC 2.5.1.7). Catalysed by UDP-N-acetylglucosamine 1-carboxyvinyltransferase: I6G39_03380, murA (I6G39_03500).
6) UDP-N-acetyl-3-(1-carboxyvinyl)-D-glucosamine => UDP-N-acetylmuramate. UDP-N-acetylmuramate + NAD+ <=> UDP-N-acetyl-3-(1-carboxyvinyl)-D-glucosamine + NADH + H+ (R03191, EC 1.3.1.98). Catalysed by UDP-N-acetylmuramate dehydrogenase: I6G39_09095. Alternatively: UDP-N-acetylmuramate + NADP+ <=> UDP-N-acetyl-3-(1-carboxyvinyl)-D-glucosamine + NADPH + H+ (R03192, EC 1.3.1.98). Catalysed by UDP-N-acetylmuramate dehydrogenase: I6G39_09095.

UDP-Glc biosynthesis, Glc => UDP-Glc (module M00549, complete in this genome)
1) alpha-D-Glucose => alpha-D-Glucose 6-phosphate. ATP + alpha-D-Glucose <=> ADP + alpha-D-Glucose 6-phosphate (R01786, EC 2.7.1.2). Catalysed by glucokinase: I6G39_05820.
2) alpha-D-Glucose 6-phosphate => D-Glucose 1-phosphate. D-Glucose 1-phosphate <=> alpha-D-Glucose 6-phosphate (R00959, EC 5.4.2.2). Catalysed by phosphoglucomutase: I6G39_08030.
3) D-Glucose 1-phosphate => UDP-glucose. UTP + D-Glucose 1-phosphate <=> Diphosphate + UDP-glucose (R00289, EC 2.7.7.9). Catalysed by UTP--glucose-1-phosphate uridylyltransferase: galU (I6G39_09800).

UDP-Gal biosynthesis, Gal => UDP-Gal (module M00554, complete in this genome)
1) alpha-D-Galactose => alpha-D-Galactose 1-phosphate. ATP + alpha-D-Galactose <=> ADP + alpha-D-Galactose 1-phosphate (R01092, EC 2.7.1.6). Catalysed by galactokinase: I6G39_02750.
2) alpha-D-Galactose 1-phosphate => UDP-alpha-D-galactose. UDP-glucose + alpha-D-Galactose 1-phosphate <=> D-Glucose 1-phosphate + UDP-alpha-D-galactose (R00955, EC 2.7.7.12). Catalysed by UDPglucose--hexose-1-phosphate uridylyltransferase: galT (I6G39_02760).

Further reactions
- D-Fructose 6-phosphate <=> D-Mannose 6-phosphate. D-Mannose 6-phosphate <=> D-Fructose 6-phosphate (R00772, EC 5.3.1.8). Catalysed by mannose-6-phosphate isomerase: I6G39_03280.
- UDP-N-acetyl-alpha-D-glucosamine <=> UDP-N-acetyl-D-mannosamine (R00420, EC 5.1.3.14). Catalysed by UDP-N-acetylglucosamine 2-epimerase (non-hydrolysing): wecB (I6G39_03445).
- UDP-glucose <=> UDP-alpha-D-galactose (R00291, EC 5.1.3.2). Catalysed by UDP-glucose 4-epimerase: galE (I6G39_02755).
- alpha-D-Glucose 6-phosphate <=> D-Fructose 6-phosphate (R13199, EC 5.3.1.9). Catalysed by glucose-6-phosphate isomerase: I6G39_08425.
- D-Fructose => D-Fructose 6-phosphate. ATP + D-Fructose <=> ADP + D-Fructose 6-phosphate (R00760, EC 2.7.1.4). Catalysed by fructokinase: I6G39_03785.

Modules complete in this genome
- UDP-Glc biosynthesis, Glc => UDP-Glc (M00549)
- UDP-Gal biosynthesis, Gal => UDP-Gal (M00554)
- UDP-GlcNAc biosynthesis, prokaryotes, Fru-6P => UDP-GlcNAc (M00909)
- UDP-MurNAc biosynthesis, Fru-6P => UDP-MurNAc (M00995)
